One subsystem of EDA (YiannisVasilas/Project), a genome-scale metabolic model of an organism or community that the file does not name: 15 reactions and 43 genes.
The model file names no subsystems; reactions are grouped by the subsystem or pathway that their identifiers have in BiGG, VMH, KEGG or MetaCyc, so a group may be only a fragment of its pathway.

- D-Erythrose4-phosphate + H2O + Phosphoenolpyruvate => 2-Dehydro-3-deoxy-D-arabino-heptonate7-phosphate + Orthophosphate in the cytosol. 3-deoxy-D-arabinoheptulosonate-7-phosphate synthase (EC 2.5.1.54), encoded by 45_6 or 16_16.
- 2-Dehydro-3-deoxy-D-arabino-heptonate7-phosphate => 3-Dehydroquinate + Orthophosphate in the cytosol. 3-dehydroquinate synthase (EC 4.2.3.4), encoded by 126_57 or 128_97 or 73_75 or 128_98.
- 3-Dehydroquinate <=> 3-Dehydroshikimate + H2O in the cytosol. 3-dehydroquinate dehydratase (EC 4.2.1.10), encoded by 126_57 or 120_25 or 128_97 or 8_20.
- NADP + Shikimate <=> 3-Dehydroshikimate + H + NADPH in the cytosol. shikimate 5-dehydrogenase (EC 1.1.1.25, 1.1.1.282), encoded by 133_74.
- ATP + Shikimate <=> ADP + H + Shikimate3-phosphate in the cytosol. shikimate kinase (EC 2.7.1.71), encoded by 73_106 or 105_54 or 126_57 or 84_18 or 133_15 or 65_37 or 70_36 or 71_63 or 128_97 or 17_2 or 128_112 or 128_98.
- Phosphoenolpyruvate + Shikimate3-phosphate <=> 5-O-(1-Carboxyvinyl)-3-phosphoshikimate + Orthophosphate in the cytosol. 3-phosphoshikimate 1-carboxyvinyltransferase (EC 2.5.1.19), encoded by 126_57 or 130_48 or 73_25 or 128_97.
- 5-O-(1-Carboxyvinyl)-3-phosphoshikimate => Chorismate + Orthophosphate in the cytosol. chorismate synthase (EC 4.2.3.5), encoded by 82_17.
- Chorismate + L-Glutamine => Anthranilate + L-Glutamate + H + Pyruvate in the cytosol. anthranilate synthase component I (EC 4.1.3.27), encoded by 88_36 or 88_38 or 17_10 or 127_15 or 88_39 or 110_33 or 88_40 or 41_18.
- Diphosphate + N-(5-Phospho-D-ribosyl)anthranilate <=> Anthranilate + 5-Phospho-alpha-D-ribose1-diphosphate in the cytosol. anthranilate phosphoribosyltransferase (EC 2.4.2.18), encoded by 88_38 or 88_39 or 7_6.
- N-(5-Phospho-D-ribosyl)anthranilate <=> 1-(2-Carboxyphenylamino)-1-deoxy-D-ribulose5-phosphate in the cytosol. N-(5-phosphoribosyl)anthranilate isomerase (EC 5.3.1.24), encoded by 130_43 or 88_38 or 17_12 or 17_13 or 88_40 or 83_57.
- 1-(2-Carboxyphenylamino)-1-deoxy-D-ribulose5-phosphate + H => Indoleglycerolphosphate + CO2 + H2O in the cytosol. indole-3-glycerol-phosphate synthase (EC 4.1.1.48), encoded by 118_25 or 130_43 or 88_38 or 88_39 or 88_40.
- Indoleglycerolphosphate + L-Serine <=> D-Glyceraldehyde3-phosphate + H2O + L-Tryptophan in the cytosol. tryptophan synthase (EC 4.2.1.20), encoded by 115_75 or 126_34 or 84_1 or 83_57 or 130_41 or 127_30.
- Indoleglycerolphosphate <=> D-Glyceraldehyde3-phosphate + Indole in the cytosol. tryptophan synthase (EC 4.1.2.8, 4.2.1.20), encoded by 115_75 or 126_34 or 84_1 or 83_57 or 130_41 or 127_30.
- Indole + L-Serine => H2O + L-Tryptophan in the cytosol. tryptophan synthase (EC 4.2.1.122, 4.2.1.20), encoded by 115_75 or 126_34 or 84_1 or 83_57 or 130_41 or 127_30.
- L-Arogenate + H => CO2 + H2O + L-Phenylalanine in the cytosol. prephenate dehydratase (EC 4.2.1.51, 4.2.1.91), encoded by 73_102 or 105_58 or 105_41.

Genes: 45_6, 16_16, 126_57, 128_97, 73_75, 128_98, 120_25, 8_20, 133_74, 73_106, 105_54, 84_18, 133_15, 65_37, 70_36, 71_63, 17_2, 128_112, 130_48, 73_25, 82_17, 88_36, 88_38, 17_10, 127_15, 88_39, 110_33, 88_40, 41_18, 7_6, 130_43, 17_12, 17_13, 83_57, 118_25, 115_75, 126_34, 84_1, 130_41, 127_30, 73_102, 105_58, 105_41

Subsystem: Phenylalanine, tyrosine and tryptophan biosynthesis